One subsystem of Soybean_GSMM (LucianaMartins26/DielModels), a genome-scale metabolic model of an organism or community that the file does not name: 5 reactions and 14 genes.
The model file names no subsystems; reactions are grouped by the subsystem or pathway that their identifiers have in BiGG, VMH, KEGG or MetaCyc, so a group may be only a fragment of its pathway.

reaction | equation | compartment | EC | gene rule | PMID
GPT | 2-oxoglutarate + L-Alanine ⇌ L-glutamate + pyruvate | cytosol | - | GN7V-46060 or GN7V-51425 or GN7V-59124 or GN7V-53081 or GN7V-64082 or GN7V-42853 | -
(R)-Lactate:NAD+ oxidoreductase | NADH + H+ + pyruvate → (R)-lactate + NAD | cytosol | - | - | -
GPT | 2-Oxoglutarate + L-alanine ⇌ L-Glutamate + pyruvate | compartment x | - | GN7V-46060 or GN7V-51425 or GN7V-59124 or GN7V-53081 or GN7V-64082 or GN7V-42853 | -
GPT | 2-oxoglutarate + L-alanine ⇌ L-glutamate + pyruvate | mitochondrion | - | GN7V-46060 or GN7V-51425 or GN7V-59124 or GN7V-53081 or GN7V-64082 or GN7V-42853 | -
L-Glutamate:NAD+ oxidoreductase (deaminating) | L-glutamate + NAD+ + H2O → 2-oxoglutarate + ammonium + NADH + H+ | mitochondrion | - | GN7V-53809 or GN7V-45912 or GN7V-63547 or GN7V-50276 or GN7V-42302 or GN7V-61333 or GN7V-43745 or GN7V-63988 | -

Genes: GN7V-46060, GN7V-51425, GN7V-59124, GN7V-53081, GN7V-64082, GN7V-42853, GN7V-53809, GN7V-45912, GN7V-63547, GN7V-50276, GN7V-42302, GN7V-61333, GN7V-43745, GN7V-63988

Subsystem: L-alanine degradation II (to D-lactate)